One subsystem of iAB965 (AJBones/PhD-Models), a genome-scale metabolic model of an organism or community that the file does not name: 4 reactions and 5 genes.

- 10-Formyltetrahydrofolate + 5-Amino-1-(5-Phospho-D-ribosyl)imidazole-4-carboxamide → 5-Formamido-1-(5-phospho-D-ribosyl)imidazole-4-carboxamide + 5,6,7,8-Tetrahydrofolate in the cytoplasm. 10-Formyltetrahydrofolate:5'-phosphoribosyl-5-amino-4- (EC 2.1.2.3), encoded by gp_Cbei___ONE____ZERO____FIVE____NINE__ or gp_Cbei___THREE____FIVE____SIX____ONE__.
- 7,8-Dihydrofolate + H+ + NADH → NAD+ + 5,6,7,8-Tetrahydrofolate in the cytoplasm. 5,6,7,8-Tetrahydrofolate:NAD+ oxidoreductase, encoded by gp_Cbei___FOUR____NINE____FIVE____THREE__.
- 5-Formyltetrahydrofolate + ATP ⇌ ADP + 5,10-Methenyltetrahydrofolate + Phosphate in the cytoplasm. 5,10-methenyltetrahydrofolate synthetase (EC 6.3.3.2), encoded by gp_Cbei___ZERO____TWO____NINE____ONE__.
- N1-(5-Phospho-D-ribosyl)glycinamide + H2O + 5,10-Methenyltetrahydrofolate → N2-Formyl-N1-(5-phospho-D-ribosyl)glycinamide + 2 H+ + 5,6,7,8-Tetrahydrofolate in the cytoplasm. N/A, encoded by gp_Cbei___ONE____ZERO____FIVE____EIGHT__.

Genes: gp_Cbei___ONE____ZERO____FIVE____NINE__, gp_Cbei___THREE____FIVE____SIX____ONE__, gp_Cbei___FOUR____NINE____FIVE____THREE__, gp_Cbei___ZERO____TWO____NINE____ONE__, gp_Cbei___ONE____ZERO____FIVE____EIGHT__

Subsystem: One carbon pool by folate